Prochlorococcus marinus subsp. pastoris str. CCMP1986 SEED model (ModelSEED/ProjectNotebooks), a genome-scale metabolic model of Prochlorococcus marinus subsp. pastoris str. CCMP1986: subsystems with one or two reactions

Teichoic and lipoteichoic acids biosynthesis
1. Undecaprenyl-diphosphate phosphohydrolase, EC 3.6.1.27
   H2O + Bactoprenyl diphosphate => Phosphate + H+ + Undecaprenylphosphate  (cytosol)
   Genes: peg.952

Isoleucine degradation
1. L-Isoleucine:2-oxoglutarate aminotransferase, EC 2.6.1.42
   2-Oxoglutarate + L-Isoleucine <=> L-Glutamate + 3MOP  (cytosol)
   Genes: peg.875

Methicillin resistance in Staphylococci
1. UDP-N-acetylmuramoyl-L-alanyl-D-glutamate:meso-2,6-, EC 6.3.2.13
   ATP + meso-2,6-Diaminopimelate + UDP-N-acetylmuramoyl-L-alanyl-D-glutamate => ADP + Phosphate + H+ + UDP-N-acetylmuramoyl-L-alanyl-D-gamma-glutamyl-meso-2-6-diaminopimelate  (cytosol)
   Genes: peg.410

D-ribose utilization
1. D-Ribose-5-phosphate ketol-isomerase, EC 5.3.1.6
   ribose-5-phosphate <=> D-Ribulose5-phosphate  (cytosol)
   Genes: peg.1485

Carotenoids
1. Dimethylallyl-diphosphate:isopentenyl-diphosphate, EC 2.5.1.1
   Isopentenyldiphosphate + DMAPP => PPi + Geranyldiphosphate  (cytosol)
   Genes: peg.1066
2. Geranyl-diphosphate:isopentenyl-diphosphate geranyltrans-transferase, EC 2.5.1.1
   Isopentenyldiphosphate + Geranyldiphosphate => PPi + Farnesyldiphosphate  (cytosol)
   Genes: peg.1066

Deoxyribose and Deoxynucleoside Catabolism
1. 2-Deoxy-D-ribose-5-phosphate acetaldehyde-lyase, EC 4.1.2.4
   deoxyribose-5-phosphate <=> Acetaldehyde + Glyceraldehyde3-phosphate  (cytosol)
   Genes: peg.396

Siderophore enterobactin biosynthesis and ferric enterbactin transport
1. Chorismate hydroxymutase, EC 5.4.4.2
   Chorismate <=> Isochorismate  (cytosol)
   Genes: peg.177
2. Isochorismate pyruvate-hydrolase, EC 3.3.2.1
   H2O + Isochorismate => Pyruvate + 2,3-Dihydro-2,3-dihydroxybenzoate_C7H7O4  (cytosol)
   Genes: peg.633

Lysine degradation
1. L-Lysine carboxy-lyase, EC 4.1.1.18
   L-Lysine + H+ => CO2 + Cadaverine  (cytosol)
   Genes: peg.1080

One-carbon metabolism by tetrahydropterines
1. 10-Formyltetrahydrofolate amidohydrolase, EC 3.5.1.10
   H2O + 10-Formyltetrahydrofolate => Formate + H+ + Tetrahydrofolate  (cytosol)
   Genes: peg.1698
2. 5-Formyltetrahydrofolate cyclo-ligase (ADP-forming), EC 6.3.3.2
   ATP + 5-Formyltetrahydrofolate => ADP + Phosphate + 5-10-Methenyltetrahydrofolate  (cytosol)
   Genes: peg.1049

Isoprenoid Biosynthesis
1. 1-hydroxy-2-methyl-2-(E)-butenyl 4-diphosphate reductase (ipdp), EC 1.17.1.2
   NADH + H+ + 1-Hydroxy-2-methyl-2-butenyl 4-diphosphate => H2O + NAD + Isopentenyldiphosphate  (cytosol)
   Genes: peg.262
2. 1-hydroxy-2-methyl-2-(E)-butenyl 4-diphosphate reductase (dmpp), EC 1.17.1.2
   NADH + H+ + 1-Hydroxy-2-methyl-2-butenyl 4-diphosphate => H2O + NAD + DMAPP  (cytosol)
   Genes: peg.262

Serine Biosynthesis
1. 3-Phospho-D-glycerate:NAD+ 2-oxidoreductase, EC 1.1.1.95
   NAD + 3-Phosphoglycerate <=> NADH + H+ + 3-Phosphonooxypyruvate  (cytosol)
   Genes: peg.1350

Pyruvate metabolism II: acetyl-CoA, acetogenesis from pyruvate
1. 2-(alpha-Hydroxyethyl)thiamine diphosphate:lipoamide, EC 1.2.4.1
   Lipoamide + 2-Hydroxyethyl-ThPP <=> TPP + S-Acetyldihydrolipoamide  (cytosol)
   Genes: (peg.927 and peg.402 and peg.1294 and peg.1225) or (peg.927 and peg.402 and peg.1294 and peg.1284)
2. acetyl-CoA:enzyme N6-(dihydrolipoyl)lysine S-acetyltransferase, EC 2.3.1.12
   Acetyl-CoA + Dihydrolipoamide <=> CoA + S-Acetyldihydrolipoamide  (cytosol)
   Genes: (peg.927 and peg.402 and peg.1294 and peg.1225) or (peg.927 and peg.402 and peg.1294 and peg.1284)

Pyruvate metabolism I: anaplerotic reactions, PEP
1. ATP:pyruvate O2-phosphotransferase, EC 2.7.1.40
   ATP + Pyruvate <=> ADP + Phosphoenolpyruvate  (cytosol)
   Genes: peg.909

N-linked Glycosylation in Bacteria
1. UDPglucose 4-epimerase, EC 5.1.3.2
   UDP-glucose <=> UDP-galactose  (cytosol)
   Genes: (peg.1198) or (peg.1215) or (peg.1205)

Protein Acetylation and Deacetylation in Bacteria
1. Acetate:CoA ligase (AMP-forming), EC 6.2.1.1
   ATP + CoA + Acetate + H+ <=> PPi + AMP + Acetyl-CoA  (cytosol)
   Genes: peg.616

Fermentations: Mixed acid
1. Orthophosphate:oxaloacetate carboxyl-lyase (phosphorylating), EC 4.1.1.31
   Phosphate + Oxaloacetate + 2 H+ <=> H2O + CO2 + Phosphoenolpyruvate  (cytosol)
   Genes: peg.1571

Methylcitrate cycle
1. Propanoate:CoA ligase (AMP-forming), EC 6.2.1.1
   PPi + Propinol adenylate => ATP + H+ + Propionate  (cytosol)
   Genes: peg.616
2. Propinol adenylate:CoA ligase (AMP-forming), EC 6.2.1.1
   CoA + Propinol adenylate => AMP + Propionyl-CoA  (cytosol)
   Genes: peg.616

Pyruvate Alanine Serine Interconversions
1. L-Alanine:glyoxylate aminotransferase, EC 2.6.1.44
   L-Alanine + Glyoxalate <=> Pyruvate + Glycine  (cytosol)
   Genes: peg.916

Methylglyoxal Metabolism
1. (R)-S-Lactoylglutathione methylglyoxal-lyase (isomerizing), EC 4.4.1.5
   (R)-S-Lactoylglutathione <=> GSH + 2-Oxopropanal  (cytosol)
   Genes: peg.650
2. S-(2-Hydroxyacyl)glutathione hydrolase, EC 3.1.2.6
   H2O + (R)-S-Lactoylglutathione => GSH + H+ + D-Lactate  (cytosol)
   Genes: peg.556

Mannose Metabolism
1. GTP:alpha-D-mannose-1-phosphate guanylyltransferase, EC 2.7.7.13
   GTP + D-Mannose1-phosphate <=> PPi + GDP-mannose  (cytosol)
   Genes: peg.152

Glycerol and Glycerol-3-phosphate Uptake and Utilization
1. Glycerol:NAD+ oxidoreductase, EC 1.1.1.6
   NAD + Glycerol <=> NADH + H+ + Glycerone  (cytosol)
   Genes: peg.1083

Inorganic Sulfur Assimilation
1. Hydrogen-sulfide:ferredoxin oxidoreductase, EC 1.8.7.1
   3 H2O + H2S + 3 Oxidizedferredoxin <=> 7 H+ + Sulfite + 3 Reducedferredoxin  (cytosol)
   Genes: peg.755
2. ATP:sulfate adenylyltransferase, EC 2.7.7.4
   ATP + Sulfate + H+ <=> PPi + APS  (cytosol)
   Genes: peg.226

Leucine Degradation and HMG-CoA Metabolism
1. L-Leucine:2-oxoglutarate aminotransferase, EC 2.6.1.6
   2-Oxoglutarate + L-Leucine <=> L-Glutamate + 4MOP  (cytosol)
   Genes: peg.875

Phenylalanine synthesis
1. Prephenate hydro-lyase (decarboxylating), EC 4.2.1.51
   H+ + Prephenate => H2O + CO2 + Phenylpyruvate  (cytosol)
   Genes: peg.1500

Glutathione synthesis
1. gamma-L-Glutamyl-L-cysteine:glycine ligase (ADP-forming), EC 6.3.2.3
   ATP + Glycine + gamma-Glutamylcysteine => ADP + Phosphate + GSH + H+  (cytosol)
   Genes: peg.178

Serine-glyoxylate cycle
1. L-Serine:pyruvate aminotransferase, EC 2.6.1.51
   Pyruvate + L-Serine <=> L-Alanine + Hydroxypyruvate  (cytosol)
   Genes: peg.916
2. 5,10-Methenyltetrahydrofolate 5-hydrolase(decyclizing), EC 3.5.4.9
   H2O + 5-10-Methenyltetrahydrofolate <=> H+ + 10-Formyltetrahydrofolate  (cytosol)
   Genes: peg.1065

Sucrose utilization
1. ATP:D-fructose 6-phosphotransferase, EC 2.7.1.1
   ATP + D-Fructose <=> ADP + D-fructose-6-phosphate  (cytosol)
   Genes: (peg.502) or (peg.1623)

Phenylalanine and Tyrosine Branches from Chorismate
1. L-arogenate:NAD+ oxidoreductase, EC 1.3.1.43
   NAD + Pretyrosine => NADH + CO2 + L-Tyrosine  (cytosol)
   Genes: peg.1561
2. L-arogenate:NAD+ oxidoreductase, EC 1.3.1.43
   NADP + Pretyrosine => NADPH + CO2 + L-Tyrosine  (cytosol)
   Genes: peg.1561

Glu-tRNA(Gln) transamidation
1. L-Glutamate:tRNA(Glu) ligase (AMP-forming), EC 6.1.1.17
   ATP + L-Glutamate + H+ + tRNA-Glu => PPi + AMP + L-Glutamyl-tRNA-Glu  (cytosol)
   Genes: peg.470

Entner-Doudoroff Pathway
1. 6-Phospho-D-glucono-1,5-lactone lactonohydrolase, EC 3.1.1.31
   H2O + 6-phospho-D-glucono-1-5-lactone <=> H+ + 6-Phospho-D-gluconate  (cytosol)
   Genes: peg.768

Terminal cytochrome C oxidases
1. Ferrocytochrome-c:oxygen oxidoreductase, EC 1.9.3.1
   O2 + 4 H+ + 4 Cytochrome c2+ <=> 2 H2O + 4 Cytochrome c3+  (cytosol)
   Genes: peg.441 and peg.442

Chorismate Synthesis
1. Chorismate pyruvatemutase, EC 5.4.99.5
   Chorismate => Prephenate  (cytosol)
   Genes: peg.1177

tRNA modification Archaea Henri
1. GTP 7,8-8,9-dihydrolase, EC 3.5.4.16
   H2O + GTP => Formate + H+ + 7,8-Dihydroneopterin 3'-triphosphate  (cytosol)
   Genes: peg.533

Transport of Nickel and Cobalt
1. Urea amidohydrolase, EC 3.5.1.5
   H2O + 2 H+ + Urea => CO2 + 2 NH3  (cytosol)
   Genes: peg.959 and peg.960 and peg.959 and peg.960 and peg.961 and peg.959

Methionine Salvage
1. 5'-Methylthioadenosine:orthophosphate, EC 2.4.2.28
   Phosphate + H+ + 5-Methylthioadenosine <=> Adenine + methylthioribose-1-phosphate  (cytosol)
   Genes: peg.299